Exchange/demand reaction in Escherichia coli DEC11A
Subsystem of AGORA2 Escherichia coli DEC11A, a genome-scale metabolic model of Escherichia coli DEC11A, version 2.01. It holds 579 reactions and 116 genes.

- ATP + H2O -> ADP + H+ + phosphate in the cytosol. Demand for ATP, Cytosolic, no gene assigned.
- -> DNA replication in the cytosol. DNA replication, encoded by BE91_RS23440 and BE91_RS03690 and (WP_001281242.1 or BE91_RS12275) and (BE91_RS17135 or WP_001298801.1) and BE91_RS22300 and (WP_000783659.1 or WP_000918827.1 or BE91_RS07485) and (BE91_RS04240 or WP_000072067.1) and unknown gene and BE91_RS07650 and BE91_RS11480 and unknown genes and BE91_RS04230 and (WP_000059111.1 or BE91_RS04225) and unknown gene and (BE91_RS27020 or BE91_RS02410 or WP_000290802.1 or BE91_RS23910 or BE91_RS0124180) and unknown gene and BE91_RS21515 and unknown gene and BE91_RS03080 and BE91_RS18375 and unknown gene and BE91_RS07685.
- -> Protein biosynthesis in the cytosol. Protein biosynthesis, encoded by BE91_RS01410 and BE91_RS11540 and BE91_RS06090 and BE91_RS01695 and BE91_RS06140 and BE91_RS10305 and BE91_RS06180 and unknown gene and BE91_RS14880 and BE91_RS01700 and BE91_RS06260 and BE91_RS20075 and BE91_RS06150 and BE91_RS06205 and BE91_RS04560 and BE91_RS06210 and BE91_RS06200 and BE91_RS04935 and BE91_RS23420 and BE91_RS0126260 and (BE91_RS06235 or BE91_RS23145) and BE91_RS14865 and BE91_RS06130 and (WP_000004454.1 or BE91_RS06290) and BE91_RS05885 and BE91_RS06195 and BE91_RS06160 and BE91_RS02800 and BE91_RS06735 and BE91_RS18425 and BE91_RS21505 and BE91_RS06245 and BE91_RS11010 and BE91_RS06185 and BE91_RS06740 and BE91_RS06215 and BE91_RS23515 and BE91_RS14155 and BE91_RS06135 and BE91_RS10320 and BE91_RS06145 and BE91_RS06190 and BE91_RS06155 and (BE91_RS02065 or BE91_RS08745) and BE91_RS06240 and BE91_RS14065 and BE91_RS06840 and BE91_RS06175 and BE91_RS04220 and BE91_RS06550 and BE91_RS14870 and BE91_RS19685 and BE91_RS06165 and BE91_RS02810 and BE91_RS04555 and BE91_RS01705 and unknown gene and BE91_RS00595 and BE91_RS0126720 and BE91_RS12815 and BE91_RS04930 and BE91_RS22040 and BE91_RS06545 and BE91_RS07490 and BE91_RS14860 and BE91_RS09830 and BE91_RS02805 and BE91_RS06220 and BE91_RS15260 and BE91_RS06170 and BE91_RS06250 and BE91_RS06225 and unknown gene and (BE91_RS03075 or BE91_RS23140) and BE91_RS14875 and BE91_RS06095 and unknown gene.
- -> RNA transcription in the cytosol. RNA transcription, encoded by BE91_RS02790 and (WP_001031057.1 or BE91_RS06820) and unknown gene and BE91_RS02795 and unknown gene and BE91_RS06255 and BE91_RS10315 and (BE91_RS07480 or WP_000437371.1) and BE91_RS07535 and unknown gene and BE91_RS11840 and BE91_RS10680 and (WP_000239730.1 or BE91_RS04215).
Boundary reactions, cytosol, leaves the system: 4-Hydroxy-benzyl alcohol; 5-deoxyribose; 5-Methylthio-D-ribose; S-Adenosyl-4-methylthio-2-oxobutanoate; glycolaldehyde; Hydroquinone; Sodium; Biotin; 5-Deoxyadenosine; glycine betaine; KDO(2)-lipid IV(A) with laurate; [ThiS protein].
Boundary reactions, cytosol, both ways: 4,5-dihydroxy-2,3-pentanedione; Produced biomass; 5,6-Dimethylbenzimidazole; Sulfur; Thiocarboxy-[ThiS protein].
Boundary reactions, extracellular space, both ways: 1,5-Diaminopentane; 1-hydroxy S-ibuprofen; 1-hydroxy S-ibuprofen-glucuronide; 1-OH-midazolam-glucuronide; 1-OH-midazolam; 2-Dehydro-3-deoxy-D-gluconate; 2-Demethylmenaquinone 8; 2-hydroxy-atorvastatin-acid / ortho-hydroxy-atorvastatin acid; 2-hydroxy-atorvastatin-acyl-glucuronide; 2-hydroxy-atorvastatin-lactone / ortho-hydroxy-atorvastatin lactone; 2-hydroxy-atorvastatin-lactone-glucuronide; 2-hydroxy-S-ibuprofen; 2-hydroxy S-ibuprofen-glucuronide; 2-Hydroxyphenylacetate; 2-Oxobutanoate; 2-Hydroxycarbamazepine; 2-Hydroxy Carbamazepine Glucuronide; 2-Hydroxymetronidazole; 2-Hydroxymetronidazole Glucuronide; (3,4-dihydroxyphenyl)acetate; L-dopa; 3-hydroxy S-ibuprofen; 3-hydroxy S-ibuprofen-glucuronide; 3-Hydroxyphenylacetate; 3-methoxy-acetaminophen; 3-Hydroxycarbamazepine; 3-Hydroxy Carbamazepine Glucuronide; 3-Hydroxydesloratadine; 3-Hydroxydesloratadine Glucuronide; 3-Hydroxy N-Desethylamiodarone (3-Hydroxy_MDEA) (M8); 3-Hydroxy N-Desethylamiodarone Glucuronide (3-Hydroxy_MDEA_Glc) (M15); 3-Hydroxymorphinan; 3-Hydroxymorphinan O-Glucuronide; 4-Aminobutanoate; 4-Aminobenzoate; 4-Dehydroxytempol; 4-Dehydroxytempol 1-O-Glucuronide; 4-OH-midazolam-glucuronide; (4-hydroxyphenyl)acetaldehyde; 4-Hydroxydiclofenac; 4-Hydroxydiclofenac Glucuronide; 4-Hydroxybenzyl Ketoprofen; 4-Hydroxybenzyl Ketoprofen Glucuronide; 4-Hydroxy Levamisole (M1); 4-Hydroxy Levamisole Glucuronide; 4-Hydroxymethamphetamine; 4-Hydroxymethamphetamine Glucuronide; 4-Hydroxypropanolol; 4-Hydroxypropranolol Glucuronide; 4-Hydroxytriazolam; 4-Hydroxy Triazolam Glucuronide; 4-Hydroxyvoriconazole; 4-Hydroxyvoriconazole Glucuronide; 4-OH-midazolam; 5-Fluorouracil; 5-Methyltetrahydrofolate; 5-Hydroxy-Sulfapyridine; 5-Hydroxy-Sulfapyridine-O-Glucuronide; 5-hydroxy-fluvastatin; 5-hydroxy-fluvastatin-glucuronide; 6-beta-OH-gliclazide; 6-beta-OH-gliclazide-glucuronide; 6-hydroxy-fluvastatin; 6-hydroxy-fluvastatin-glucuronide; 7-Aminoclonazepam; 7-beta-OH-gliclazide; 7-beta-OH-gliclazide-glucuronide; 7-Dehydrochenodeoxycholate; 3alpha,12alpha-Dihydroxy-7-oxo-5beta-cholanate; 7-hydroxy-Efavirenz; 7-hydroxy-Efavirenz Glucuronide; 8,14-Dihydroxyefavirenz; 8,14-Dihydroxyefavirenz Glucuronide; 8-hydroxy-Efavirenz; 8-hydroxy-Efavirenz Glucuronide; chenodeoxycholate; L-cysteate(1-); N-Hydroxylated Phenacetin; N-Hydroxylated Phenacetin Glucuronide; R-6-Hydroxywarfarin; R-6-Hydroxywarfarin Glucuronate; R-7-Hydroxywarfarin; R-7-Hydroxy Warfarin Glucuronate; R-8-Hydroxywarfarin; R-8-Hydroxywarfarin Glucuronate; S-4-Hydroxywarfarin; S-4-Hydroxywarfarin Glucuronate; S-6-Hydroxywarfarin; S-6-Hydroxywarfarin Glucuronate; Acetate; Acetyl 4-Aminobenzoylglycine; Acetyl 4-Aminobenzoylglycine Glucuronide; Acetaldehyde; N-acetyl-D-glucosamine; acetaminophen/ paracetamol; Acetaminophen Glucuronide; Acetaminophen glucuronide; Adenosine; Adenosylcobalamin; 2-Oxoglutarate; D-alanine; L-alanine; L-alanyl-L-aspartate; L-alanyl-L-glutamine; L-alanyl-L-glutamate; L-alanylglycine; L-alanyl-L-histidine; L-alanyl-L-leucine; L-alanyl-L-threonine; Allantoin; 4-Hydroxyalprazolam; 4-Hydroxyalprazolam Glucuronide; Alpha-Hydroxyalprazolam; Alpha-Hydroxyalprazolam Glucuronide; Desmethylalfentanil (AM14); Desmethylalfentanil Glucuronide (AM14 Glucuronide); AM1c (cyclosporine); AM1c-glucuronide (cyclosporine); N-(4-Hydroxyphenyl)Propanamide (AM5); N-(4-Hydroxyphenyl)Propanamide Glucuronide (AM5 Glucuronide); Desmethylnoralfentanil (AM6); Desmethylnoralfentanil Glucuronide (AM6 Glucuronide); Amiodarone; Carboxylamiodarone (M12); Carboxylamiodarone Glucuronide (M19); Amiodarone Glucuronide (M16); 4-Aminobenzoylglycine; 4-Aminobenzoylglycine Glucuronide; Oxidation Product Of M3 M6; Amantadine M6 Glucuronide; 7-Amino Nitrozepam; L-arabinose; Arbutin; L-arginine; L-asparagine; arsenite; arsenate; L-aspartate; atorvastatin-acid; atorvastatin-acyl-glucuronide / G2; atorvastatin-ether-glucuronide -G1; atorvastatin-lactone; atorvastatin-lactone-ether-glucuronide / G3; (Bis-(P-Hydroxyphenyl)-Pyridyl-2-Methane; Bis-(P-Hydroxy-Phenyl)-Pyridyl-2-Methane Glucuronide; BILR 355; BILR M10; BILR M12; BILR M14; BILR M15.
Boundary reactions, extracellular space, both ways: BILR M16; BILR M7; Bosentan; Bosentan Glucuronide; Biotin; butanesulfonate; benzoate; Benzoic Acid Glucuronide; Benzamide; calcium(2+); S-carboxy ibuprofen; S-carboxy ibuprofen glucuronide; Cob(I)alamin; Cob(II)alamin; Carbamazepine; Carbamazepine Glucuronide; Cadmium; CD6168; CD6168 Glucuronide; cellobiose; L-cysteinylglycine; Chloramphenicol; Chloramphenicol 3-Glucuronide; Choline; Cholate; Citrate; Chloride; Celecoxib; Carboxycelecoxib; Carboxycelecoxib Glucuronide; Celecoxib Glucuronide; Clopidogrel Carboxylic Acid; Clopidogrel Acyl-Beta-D-Glucuronide; Carbon dioxide; Co2+; L-Carnitine; cerivastatin-M1; cerivastatin-M23; cytosine; crotonobetaine; Cu2+; cerivastatin-M1-glucuronide; cerivastatin-M23-glucuronide; Cyanate; Cytidine; Clonazepam; Deaminated Amiodarone (M5); Deaminated Amiodarone Glucuronide (M14); 2-deoxyadenosine; Diclofenac; Diclofenac Acyl Glucuronide; deoxycholic acid; Deoxycytidine; Di-N-Desethylamiodarone (DDEA); Di-N-Desethylamiodarone Glucuronide Conjugate (DDEA_Glc); Desmethylastemizole; Desmethylastemozole Glucuronide; Gemcitabine; 2,2-Difluorodeoxyuridine; glycochenodeoxycholate; Deoxyguanosine; 2,3-dihydroxicinnamic acid; 3-(2,3-Dihydroxyphenyl)propanoate; Digoxin; Digoxin 16-Glucuronide; Deoxyinosine; Deleobuvir; Deleobuvir Glucuronide; Dimethylamine; Dimethyl sulfide; Dimethyl sulfoxide; 5-O-Desmethyl Donepezil; 6-O-Desmethyldonepezil; Donepezil Metabolite M11; Donepezil Metabolite M12; Donepezil Metabolite M13; Donepezil Metabolite M14; Donepezil Metabolite M9; Etravarine Dihydroxylated (M4, M5, M6); Etravarine Dihydroxylated Glucuronide; Dihydroxyvoriconazole; Dihydroxyvoriconazole Glucuronide; Dopamine; 2-deoxy-D-ribose; Deoxyuridine; Dextrorphan; Dextrorphan O-Glucuronide; Efavirenz; Efavirenz Glucuronide; Eltrombopag; Eltrombopag Glucuronide (M2); Eltrombopag M3 (Glucuronide Conjugate); Eltrombopag M4 (Glucuronide Conjugate); Estradiol c; 17beta-estradiol 3-glucosiduronic acid; Estriol c; 16-Glucuronide-estriol; Estrone cytosol; estrone 3-glucosiduronic acid; Ethanolamine; ethanesulfonate; Ethanol; Ezetimibe; Ezetimibe Glucuronide; formaldehyde; 5-Fluorocytosine; Fe2+; Fe3+; Ferrichrome; Folate; Formate; D-Fructose; D-Fructuronate; L-Fucose 1-phosphate; Fumarate; fluvastatin; fluvstatin-glucuronide; des-isopropyl-dihydro-fluvastatin-tetranor; des-isopropyl-dihydro-fluvastatin-tetranor-glucuronide; D-Glucose 6-phosphate; D-Galactose; D-Galactarate; D-Galactonate; galactitol; D-Galacturonate; D-Glucosamine; gamma-butyrobetaine; glycocholate; glucuronide-conjugate of 3-methoxy-acetaminophen; D-glucose; D-gluconate; D-glucarate(2-); D-glucuronate; L-glutamine; Galantamine; Galantamine Glucuronide; L-glutamate; Glycine; Glycyl-L-asparagine; Glycyl-L-aspartate; glycine betaine; Glycerol; Glycerol 3-phosphate; glycolate; Gly-Cys; Glycyl-L-glutamine; Glycyl-L-glutamate; Glycylleucine; Glycyl-L-methionine; Glycylphenylalanine.
Boundary reactions, extracellular space, both ways: Glycylproline; Glycyl-L-tyrosine; Gemfibrozil; Gemfibrozil 1-O-Beta-Glucuronide; Gemfibrozil M1 (4-Ring Hydroxylated Metabolite); Gemfibrozil M2 (Benzyl Alcohol Metabolite); Gemfibrozil M3 (Benzoic Acid Metabolite); M3 Glucuronide; M2 Glucuronide; M1 Glucuronide; Guanosine; glucuronide-thiomethyl-acetaminophen conjugate; proton; Hydrogen; Water; Hexadecanoate (n-C16:0); hexanesulfonate; Hg2+; L-histidine; Hesperetin; Hesperetin 3,7-Diglucuronide; Hesperetin 3-O-Glucuronide (Aglycone Of Hesperidin); Hesperetin 3-O-Sulfate; Hesperetin 3-O-Glucuronide 7-Sulfate; Hesperetin 7-O-Glucuronide (Aglycone Of Hesperidin); Hesperetin 7-O-Sulfate; Hesperetin 7-O-Glucuronide 3-Sulfate; Hypoxanthine; ibuprofen-S; ibuprofen acyl glucuronide; L-Idonate; L-isoleucine; Indomethacin; Indomethacin Glucuronide; indole-3-acetate; Indole; Inosine; Indinavir; Indanyl Glucuronide M1; Isethionic acid; Isosorbide 5-Mononitrate; Isosorbide 5-Mononitrate 2-Beta-D-Glucuronide; potassium; Ketoprofen (2-(3-Benzoylphenyl)Propionic Acid); Ketoprofen Glucuronide; D-lactate; L-lactate; Lactulose; Lactose; L-leucine; Losartan-E3174/ losartan-M6; Losartan; Losartan-N1-glucuronide; Losartan-M4 (glucuronide derivative); Losartan-N2-glucuronide / Losartan-M7; L-lysine; L-malate; Maltose; Maltohexaose; maltotriose; D-Mannose; D-Mannose 6-phosphate; mannotriose (beta-1,4); Midazolam; Midazolam Glucuronide; Midazolam-Glucuronide; Melibiose; methanol; D-Methionine; L-methionine; L-methionyl-L-alanine; L-methionine-R-sulfoxide; L-Methionine Sulfoxide; magnesium; Misonidazole; Misonidazole Glucuronide; Mn2+; D-Mannitol; 3-(n-Morpholino)Propanesulfonic Acid; Menaquinone 7; Menaquinone 8; Morphine; Morphine 3-Glucuronide; Morphine 6-Glucuronide; methanesulfonate; Metronidazole; Metronidazole Beta-D-Glucuronide; Sodium; Nicotinate; Nicotinamide; Nitrosochloramphenicol; Ammonium; NMN; Nitrite; Nitrate; Nisoldipine (M5); Nisoldipine (M5) Glucuronide; Norverapamil; Norverapamil Glucuronide; Nitrazepam, Benzalin, Neozepam; O2; octadecanoate (n-C18:0); O-Desmethylepigalantamine; O-Desmethylepigalantamine Glucuronide; O-Desmethylgalantamine; O-Desmethylgalantamine Glucuronide; Etravarine Monohydroxylated (M1, M2, M3); Etravarine Monohydroxylated Glucuronide (M7); P-Hydroxyphenobarbital; Phenobarbital O-Glucuronide; Ornithine; oxalate(2-); phenylacetate; Lead; p-Cresol; L-phenylalanine; Protoheme; p-hydroxyphenylpropionic acid; 3-(3-Hydroxyphenyl)Propionate Glucuronide; Phenacetin Glucuronide; hydrogenphosphate; Pimelate; (R)-Pantothenate; Propionate; Diphosphate; Phenylpropanoate; L-proline; Probenecid; Probenecid Acyl Beta-D-Glucuronide; Prontosil; Prontosil Glucuronide; Propranolol; Propranolol Glucuronide; Paroxetine Mi; Paroxetine Mii; Paroxetine Mii Glucuronide; Paroxetine Mi Glucuronide; Putrescine; pitavastatin; pitavastatin-glucuronide; pravastatin; pravastatin glucuronide; Pyridoxamine; Pyridoxal; Pyridoxine; R406; Lactam N-Glucuronide Of R406; R529; Glucuronide R529; R788 (Fostamatinib).
Boundary reactions, extracellular space, both ways: Regorafenib; regorafenib-N-ß-glucuronide; Repaglinide; Repaglinide Acyl-Beta-D-Glucuronide; D-ribose; Riboflavin; SKF 104557 (N-Despropyl Ropinirole); SKF 104557 Carbamyl Glucuronide; SKF 96990; SKF 96990 Glucuronide; Hydroxy Ropinirole; SKF 89124 Glucuronide; rosuvastatin; rosuvastatin-glucuronide; Salicin; Sb-611855 (Intermediate Of M3); Sb_Y (Intermediate Of M4); D-glucitol; SCH 488128; SCH 57871; SCH 57871 Glucuronide; selenate; selenite; D-serine; L-serine; Nw 1689 (N-Dealkylated Safinamide); Nw 1689 Acyl Glucuronide; Sulfathiazole; Sulfathiazole Glucuronide; Siroheme; simvastatin-acyl-glucuronide; 2-Sulfamoylacetylphenol; 2-Sulfamoylacetylphenol Glucuronide; simvastatin dihydroxy acid form; SN-38; SN38 glucuronide; sulfate; Spermidine; Sulfinpyrazone; Sulfinpyrazone Glucuronide; Sulfinpyrazone Sulfone; Sulfinpyrazone Sulfone Glucuronide; Sitagliptin; Sitagliptin M3 (Ether Glucuronide Conjugate Of A Hydroxylated Derivative); Sitagliptin M4 (N-Carbomyl Glucuronide Conjugate); Stachyose; Succinate; Sucrose; sulfoacetate; D-Tagaturonate; N-(2-Methyl-3-Chlorophenyl)-Anthranilic Acid; Taurine; taurocholate; taurochenodeoxycholate; Taurodeoxycholic acid; Troglitazone; Troglitazone Glucuronide; 5,6,7,8-Tetrahydrofolate; Thiamin; L-threonine; thiomethyl-sulphoxide-conjugate-acetaminophen; Thymidine; Tolfenamic Acid; Tolfenamic Acid 1A; Tolfenamic Acid 1B; Tolfenamic Acid 1X; Tolfenamic Acid 2; Tolfenamic Acid 2A; Tolfenamic Acid 3; Tolfenamic Acid 4; N-(2-Hydroxymethyl-3-Chlorophenyl)-Anthranilic Acid; N-(2-Hydroxymethyl-3-Chloro-4-Hydroxyphenyl)-Anthranilic Acid; N-(2-Formyl-3-Chlorophenyl) Anthranilic Acid; N-(2-Methyl-3- Chloro-4-Hydroxyphenyl)-Anthranilic Acid; Tolfenamic Acid M4A; N-(2-Methyl-3-Chloro-5-Hydroxyphenyl)-Anthranilic Acid; Tolfenamic Acid M5A; Tolfenamic Acid M5B; N-(2-Carboxy-3-Chlorophenyl)-Anthranilic Acid; N-(2-Methyl-3-Chloro-4-Metoxyphenyl)-Anthranilic Acid; Telmisartan; Telmisartan Glucuronide; trimethylamine; thiomethyl-conjugate-acetaminophen; Trimethylamine N-oxide; Tolcapone; Tolcapone N-Acetyl Amino Metabolite; Tolcapone N-Acetyl Amino Glucuronide; Tolcapone Amine Derivative; Tolcapone Amine Glucuronide; Tolcapone 3-Beta-D-Glucuronide; Tempol 1-O-Glucuronide And 4-O-Glucoside; Tempol 4-O-Glucoside; Tempol 4-O-Glucuronide; Tempol Hydroxylamine; Trehalose; L-tryptophan; thiomethyl-sulphoxide-acetaminophen-glucuronide; thiosulfate(2-); tetradecanoate (n-C14:0); L-tyrosine; uracil; Uridine; L-valine; Xanthine; xanthosine; aldehydo-D-xylose; Zinc.